One subsystem of Lactobacillus iners LEAF 2062A-h1 (Tjmoutinho/Lactobacillus), a genome-scale metabolic model of Lactobacillus iners: 8 reactions and 5 genes.
The model file names no subsystems; reactions are grouped by the subsystem or pathway that their identifiers have in BiGG, VMH, KEGG or MetaCyc, so a group may be only a fragment of its pathway.

- NADP + 5-10-Methylenetetrahydrofolate ⇌ NADPH + 5-10-Methenyltetrahydrofolate in the cytosol. 5,10-methylenetetrahydrofolate:NADP+ oxidoreductase (EC 1.5.1.5), encoded by 879303_._3_._peg_._508 and 879303_._3_._peg_._508.
- H2O + 5-10-Methenyltetrahydrofolate ⇌ H+ + 10-Formyltetrahydrofolate in the cytosol. 5,10-Methenyltetrahydrofolate 5-hydrolase(decyclizing) (EC 3.5.4.9), encoded by 879303_._3_._peg_._1118 or (879303_._3_._peg_._508 and 879303_._3_._peg_._508).
- ATP + Formate + Tetrahydrofolate ⇌ ADP + Phosphate + 10-Formyltetrahydrofolate in the cytosol. Formate:tetrahydrofolate ligase (ADP-forming) (EC 6.3.4.3), encoded by 879303_._3_._peg_._1118.
- L-Glutamate + 5-Formyltetrahydrofolate ⇌ H+ + Tetrahydrofolate + N-Formyl-L-glutamate in the cytosol. 5-Formyltetrahydrofolate:L-glutamate N-formiminotransferase (EC 2.1.2.5), encoded by 879303_._3_._peg_._27.
- NADP + Tetrahydrofolate ⇌ NADPH + H+ + Dihydrofolate in the cytosol. 5,6,7,8-Tetrahydrofolate:NADP+ oxidoreductase (EC 1.5.1.3), encoded by 879303_._3_._peg_._416.
- NADP + Dihydrofolate ⇌ NADPH + H+ + Folate in the cytosol. Dihydrofolate:NADP+ oxidoreductase (EC 1.5.1.3), encoded by 879303_._3_._peg_._416.
- ATP + 5-Formyltetrahydrofolate → ADP + Phosphate + 5-10-Methenyltetrahydrofolate in the cytosol. 5-Formyltetrahydrofolate cyclo-ligase (ADP-forming) (EC 6.3.3.2), encoded by 879303_._3_._peg_._1044.
- NADPH + H+ + 5-10-Methylenetetrahydrofolate → NADP + 5-Methyltetrahydrofolate in the cytosol. 5-methyltetrahydrofolate:NADP+ oxidoreductase (EC 1.5.1.20), no gene assigned.

Genes: 879303_._3_._peg_._508, 879303_._3_._peg_._27, 879303_._3_._peg_._1118, 879303_._3_._peg_._1044, 879303_._3_._peg_._416

Subsystem: One carbon pool by folate